C_beijerinckii_791 (DriesClose/Validation-PaRMMoSaHN): phosphatidylcholine biosynthesis I
Organism: an organism or community that the file does not name
7 reactions and 3 genes.

- ATP + Choline => H+ + ADP + Phosphocholine in the cytosol. ATP:choline phosphotransferase (EC 2.7.1.32), encoded by HFBJIN_23840.
- CTP + Phosphocholine <=> PPi + CDPcholine in the cytosol. CTP:choline-phosphate cytidylyltransferase (EC 2.7.7.15), encoded by HFBJIN_23835.
- CDPcholine + 1,2-Diacyl-sn-glycerol => H+ + CMP + Lecithin in the cytosol. CDP-choline:1,2-diacyl-sn-glycerol cholinephosphotransferase (EC 2.7.8.2, 2.7.8.16), encoded by HFBJIN_07560.
- CDPcholine + 1-Alkyl-2-acetyl-sn-glycerol <=> H+ + CMP + 2-Acetyl-1-alkyl-sn-glycero-3-phosphocholine in the cytosol. CDP-choline:1-alkyl-2-acetylglycerol cholinephosphotransferase (EC 2.7.8.2, 2.7.8.16), encoded by HFBJIN_07560.
- CDPcholine + 1-Alkyl-2-acylglycerol <=> H+ + CMP + 1-Radyl-2-acyl-sn-glycero-3-phosphocholine in the cytosol. rxn07266 (EC 2.7.8.2, 2.7.8.16), encoded by HFBJIN_07560.
- CTP + 2-Trimethylaminoethylphosphonate <=> PPi + CMP-2-trimethylaminoethylphosphonate in the cytosol. CTP:choline-phosphate cytidylyltransferase (EC 2.7.7.15), encoded by HFBJIN_23835.
- CMP-2-trimethylaminoethylphosphonate + 1,2-Diacyl-sn-glycerol <=> H+ + CMP + Diacylglyceryl-2-trimethylaminoethylphosphonate in the cytosol. CMP-N-trimethyl-2-aminoethylphosphonate:1,2-diacylglycerol cholinephosphotransferase (EC 2.7.8.2, 2.7.8.16), encoded by HFBJIN_07560.

Genes: HFBJIN_23840, HFBJIN_23835, HFBJIN_07560